metacyc_16_0_correct_with_REVERSE (sthiele/pyasp): Phenylalanine metabolism
Organism: an organism or community that the file does not name
16 reactions.
The model file names no subsystems; reactions are grouped by the subsystem or pathway that their identifiers have in BiGG, VMH, KEGG or MetaCyc, so a group may be only a fragment of its pathway.

1. (3S)-3-hydroxyacyl-CoA hydro-lyase
   3-hydroxyadipyl-CoA: C27H39N7O20P3S <=> 2,3-dehydroadipyl-CoA: C27H37N7O19P3S + H2O: H2O  (CCO-CYTOSOL)

2. benzoate,NADPH:oxygen oxidoreductase (2-hydroxylating)
   H+: H + benzoate: C7H5O2 + NADPH: C21H26N7O17P3 + oxygen: O2 <=> salicylate: C7H5O3 + NADP+: C21H25N7O17P3 + H2O: H2O  (CCO-CYTOSOL)

3. rxn03783
   phenylacetate: C8H7O2 + NADH: C21H27N7O14P2 + oxygen: O2 + H+: H <=> 2-hydroxyphenylacetate: C8H7O3 + NAD+: C21H26N7O14P2 + H2O: H2O  (CCO-CYTOSOL)

4. 3-(2-hydroxyphenyl)propanoate,NADH2:oxygen
   H+: H + melilotate: C9H9O3 + oxygen: O2 + NADH: C21H27N7O14P2 <=> 3-(2,3-dihydroxyphenyl)propionate: C9H9O4 + H2O: H2O + NAD+: C21H26N7O14P2  (CCO-CYTOSOL)

5. 3-(2-Hydroxyphenyl)propanoate:NAD+ oxidoreductase
   melilotate: C9H9O3 + NAD+: C21H26N7O14P2 <=> H+: H + NADH: C21H27N7O14P2 + 2-coumarate: C9H7O3  (CCO-CYTOSOL)

6. L-phenylalanine:NAD+ oxidoreductase (deaminating)
   L-phenylalanine: C9H11NO2 + NAD+: C21H26N7O14P2 + H2O: H2O <=> keto-phenylpyruvate: C9H7O3 + ammonia: H3N + NADH: C21H27N7O14P2 + 2 H+: H  (CCO-CYTOSOL)

7. 2-phenylacetamide amidohydrolase
   2-phenylacetamide: C8H9NO + H2O: H2O <=> phenylacetate: C8H7O2 + ammonia: H3N + H+: H  (CCO-CYTOSOL)

8. Phenylacetate:CoA ligase
   coenzyme A: C21H32N7O16P3S + phenylacetate: C8H7O2 + ATP: C10H12N5O13P3 <=> phenylacetyl-CoA: C29H38N7O17P3S + diphosphate: HO7P2 + AMP: C10H12N5O7P  (CCO-CYTOSOL)

9. (-)-Ephedrine:NAD+ 2-oxidoreductase
   NAD+: C21H26N7O14P2 + (-)-ephedrine: C10H15NO <=> H+: H + NADH: C21H27N7O14P2 + (R)-2-methylimino-1-phenylpropan-1-ol: C10H13NO  (CCO-CYTOSOL)

10. Acetyl-CoA:L-phenylalanine N-acetyltransferase
   L-phenylalanine: C9H11NO2 + acetyl-CoA: C23H34N7O17P3S <=> H+: H + N-acetyl-L-phenylalanine: C11H12NO3 + coenzyme A: C21H32N7O16P3S  (CCO-CYTOSOL)

11. Benzoyl-CoA:glycine N-benzoyltransferase
   benzoyl-CoA: C28H36N7O17P3S + glycine: C2H5NO2 <=> H+: H + hippurate: C9H8NO3 + coenzyme A: C21H32N7O16P3S  (CCO-CYTOSOL)

12. N-Benzoylglycine amidohydrolase
   H2O: H2O + hippurate: C9H8NO3 <=> glycine: C2H5NO2 + benzoate: C7H5O2  (CCO-CYTOSOL)

13. L-Phenylalanine:2-oxoglutarate aminotransferase
   keto-phenylpyruvate: C9H7O3 + L-glutamate: C5H8NO4 <=> L-phenylalanine: C9H11NO2 + 2-oxoglutarate: C5H4O5  (CCO-CYTOSOL)

14. L-Phenylalanine:oxygen 2-oxidoreductase (decarboxylating)
   L-phenylalanine: C9H11NO2 + oxygen: O2 <=> 2-phenylacetamide: C8H9NO + CO2: CO2 + H2O: H2O  (CCO-CYTOSOL)

15. trans-feruloyl-CoA hydro-lyase
   feruloyl-CoA: C31H40N7O19P3S + H2O: H2O <=> 4-hydroxy-3-methoxyphenyl-beta-hydroxypropionyl-CoA: C31H42N7O20P3S  (CCO-CYTOSOL)

16. Phenylpyruvate keto-enol-isomerase
   keto-phenylpyruvate: C9H7O3 <=> enol-phenylpyruvate: C9H7O3  (CCO-CYTOSOL)